Path2Models BMID000000141718: Lipoic acid metabolism
Organism: Rhizobium meliloti (strain 1021)
4 reactions and 2 genes.
The model assigns no subsystems; reactions are grouped by the KEGG pathway of their KEGG reaction, so a group may be only a fragment of its pathway. Arrows are two-way because the pipeline did not curate directions.

1. protein N6-(octanoyl)lysine:sulfur sulfurtransferase (MNXR60506_i), EC 2.8.1.8
   2 5'-deoxyadenosine + 2 L-methionine zwitterion + a [lipoyl-carrier protein] N6-lipoyl-L-lysine <-> 2 S-adenosyl-L-methionine + Protein N6-(octanoyl)lysine + 2 a sulfur acceptor  (intracellular)
   Genes: SMc01037

2. octanoyl-[acp]:protein N6-octanoyltransferase (MNXR48828_i), EC 2.3.1.181
   apoprotein + octanoyl-[acyl-carrier protein] <-> Protein N6-(octanoyl)lysine + holo-[acyl-carrier protein]  (intracellular)
   Genes: SMc01268

3. lipoyl-[acp]:protein N6-lipoyltransferase (MNXR60508_i), EC 2.3.1.181
   holo-[acyl-carrier protein] + a [lipoyl-carrier protein] N6-lipoyl-L-lysine <-> Lipoyl-[acp] + apoprotein  (intracellular)
   Genes: SMc01268

4. octanoyl-[acp]:sulfur sulfurtransferase (MNXR60507_i), EC 2.8.1.8
   2 5'-deoxyadenosine + 2 L-methionine zwitterion + Lipoyl-[acp] <-> 2 S-adenosyl-L-methionine + 2 a sulfur acceptor + octanoyl-[acyl-carrier protein]  (intracellular)
   Genes: SMc01037

Genes: SMc01037, SMc01268